One subsystem of Gut microbiome atlas model msp_0824, a genome-scale metabolic model of [Clostridium] sp. CAG:967 (metagenomic species pangenome msp_0824): 4 reactions.
The model file names no subsystems; reactions are grouped by the subsystem or pathway that their identifiers have in BiGG, VMH, KEGG or MetaCyc, so a group may be only a fragment of its pathway.

1. L-Lysine carboxy-lyase, EC 4.1.1.18
   L-Lysine + H+ => CO2 + Cadaverine  (cytosol)

2. Butanoyl-CoA:acetoacetate CoA-transferase, EC 2.8.3.9
   Butyryl-CoA + Acetoacetate <=> Butyrate + Acetoacetyl-CoA  (cytosol)

3. 4-Trimethylammoniobutanal:NAD+ 1-oxidoreductase, EC 1.2.1.3, 1.2.1.47
   H2O + NAD + 4-Trimethylammoniobutanal => NADH + 2 H+ + gamma-butyrobetaine  (cytosol)

4. 5,10-Methylenetetrahydrofolate:glycine hydroxymethyltransferase, EC 2.1.2.1, 4.1.2.-
   Glycine + 4-Trimethylammoniobutanal <=> 3-Hydroxy-N6,N6,N6-trimethyl-L-lysine  (cytosol)

Subsystem: Lysine degradation